Glycine, serine, alanine, and threonine metabolism in Klebsiella pneumoniae VAKPC254
Subsystem of AGORA2 Klebsiella pneumoniae VAKPC254, a genome-scale metabolic model of Klebsiella pneumoniae VAKPC254, version 2.01. It holds 29 reactions and 61 genes.
Reactions are grouped by the subsystem they have in other AGORA2 strains.

1. Aminoacetone:Oxygen Oxidoreductase (Deaminating) (Flavin-Containing) (AACTOOR), EC 1.4.3.21, 1.4.3.4, 1.4.3.6
   ammonioacetone + H2O + O2 => Hydrogen peroxide + methylglyoxal + Ammonium  (cytoplasm)
   Genes: HK37_RS05165
   Rhea 28189; KEGG R02529; MetaNetX MNXR95149

2. aspartate kinase, irreversible (ASPKi)
   L-aspartate + ATP => 4-Phospho-L-aspartate + ADP  (cytoplasm)
   Genes: 1284825.3.2661.peg or 1284825.3.404.peg or 1284825.3.5208.peg

3. aspartate-semialdehyde dehydrogenase (ASAD), EC 1.2.1.11
   L-Aspartate 4-semialdehyde + NADP+ + phosphate <=> 4-Phospho-L-aspartate + H+ + NADPH  (cytoplasm)
   Genes: 1284825.3.2445_2.peg or 1284825.3.490_2.peg or 1284825.3.893_2.peg
   MetaNetX MNXR832

4. Choline sulfate sulfohydrolase (CHOLSH), EC 3.1.6.6
   Choline sulfate + H2O => Choline + H+ + sulfate  (cytoplasm)
   Genes: HK37_RS13780
   MetaNetX MNXR1156

5. choline dehydrogenase (CHOLD), EC 1.1.1.-, 1.1.1.1
   Choline + NAD+ => betaine aldehyde + H+ + NADH  (cytoplasm)
   Genes: WP_004150827.1 or HK37_RS25475 or WP_004151585.1 or HK37_RS20055 or WP_002901714.1 or WP_002886990.1 or HK37_RS10730 or HK37_RS11285 or WP_002901258.1 or HK37_RS03820 or HK37_RS0127215 or WP_004151164.1 or WP_004151427.1 or WP_020314595.1 or HK37_RS25200 or HK37_RS22975 or WP_002904422.1
   Rhea 33054; KEGG R08557; MetaNetX MNXR96697

6. betaine-aldehyde dehydrogenase (BETALDHx), EC 1.2.1.8
   betaine aldehyde + H2O + NAD+ => glycine betaine + 2 H+ + NADH  (cytoplasm)
   Genes: HK37_RS25480
   Rhea 15308; KEGG R02565; MetaNetX MNXR96237

7. betaine-aldehyde dehydrogenase (BETALDHy), EC 1.2.1.8
   betaine aldehyde + H2O + NADP+ => glycine betaine + 2 H+ + NADPH  (cytoplasm)
   Genes: HK37_RS25480
   Rhea 30070; KEGG R02566; MetaNetX MNXR96238

8. Creatine amidinohydrolase (CREADNH)
   creatine + H2O <=> Sarcosine + Urea  (cytoplasm)
   Genes: HK37_RS10835

9. homoserine dehydrogenase (NADH) (HSDx), EC 1.1.1.3
   L-homoserine + NAD+ <=> L-Aspartate 4-semialdehyde + H+ + NADH  (cytoplasm)
   Genes: 1284825.3.404_1.peg or 1284825.3.5208_1.peg
   MetaNetX MNXR3044

10. homoserine dehydrogenase (NADPH) (HSDy), EC 1.1.1.3
   L-homoserine + NADP+ <=> L-Aspartate 4-semialdehyde + H+ + NADPH  (cytoplasm)
   Genes: 1284825.3.404.peg or 1284825.3.5208.peg
   MetaNetX MNXR3045

11. homoserine kinase (HSK), EC 2.7.1.39
   ATP + L-homoserine => ADP + H+ + O-phosphonato-L-homoserine(2-)  (cytoplasm)
   Genes: 1284825.3.5207_6.peg
   Rhea 13988; KEGG R01771; MetaNetX MNXR100737

12. Threonine Synthase (THRS), EC 4.2.3.1
   H2O + O-phosphonato-L-homoserine(2-) => phosphate + L-threonine  (cytoplasm)
   Genes: 1284825.3.5206.peg
   KEGG R01466; MetaNetX MNXR104846

13. Threonine aldolase (THRAi)
   L-threonine => Acetaldehyde + Glycine  (cytoplasm)
   Genes: 1284825.3.1186.peg

14. glycine-cleavage complex (GCCa), EC 1.4.4.2
   Glycine + H+ + Lipoylprotein => S-Aminomethyldihydrolipoylprotein + CO2  (cytoplasm)
   Genes: HK37_RS07110 or WP_002909092.1
   MetaNetX MNXR55549

15. glycine cleavage complex (GCCb), EC 2.1.2.10
   S-Aminomethyldihydrolipoylprotein + 5,6,7,8-Tetrahydrofolate => Dihydrolipolprotein + 5,10-Methylenetetrahydrofolate + Ammonium  (cytoplasm)
   Genes: (HK37_RS07105 and HK37_RS07100) or HK37_RS13820 or WP_004152007.1
   MetaNetX MNXR82977

16. glycine-cleavage complex (GCCc), EC 1.8.1.4
   Dihydrolipolprotein + NAD+ => H+ + Lipoylprotein + NADH  (cytoplasm)
   Genes: (HK37_RS07105 and HK37_RS07110) or (unknown gene and HK37_RS07105 and unknown gene) or WP_004151782.1
   MetaNetX MNXR2572

17. glycine C-acetyltransferase irreversible (GLYATi)
   Acetyl-CoA + Glycine => L-2-amino-3-oxobutanoic acid + CoA  (cytoplasm)
   Genes: 1284825.3.3457_4.peg

18. L-threonine dehydrogenase (THRD), EC 1.1.1.103
   NAD+ + L-threonine => L-2-amino-3-oxobutanoic acid + H+ + NADH  (cytoplasm)
   Genes: 1284825.3.3456.peg
   MetaNetX MNXR69968

19. L-Threonine Deaminase (THRD_L), EC 4.3.1.19
   L-threonine => 2-Oxobutanoate + Ammonium  (cytoplasm)
   Genes: 1284825.3.1067_2.peg or 1284825.3.3033_3.peg
   KEGG R00996; MetaNetX MNXR104714

20. O-carbamoyl-L-serine ammonia-lyase (decarboxylating; pyruvate-forming) (OCSERAL)
   H2O + H+ + O-Carbamoyl-L-serine <=> CO2 + 2 Ammonium + Pyruvate  (cytoplasm)
   Genes: WP_002915259.1 or WP_004151445.1

21. serine-pyruvate aminotransferase (SPTc), EC 2.6.1.51
   Pyruvate + L-serine <=> L-alanine + 3-hydroxypyruvate  (cytoplasm)
   Genes: HK37_RS22290 and HK37_RS22290
   KEGG R00585; MetaNetX MNXR104504

22. glycerate dehydrogenase (GLYD), EC 1.1.1.29
   H+ + 3-hydroxypyruvate + NADH <=> D-glycerate + NAD+  (cytoplasm)
   Genes: WP_002901726.1 or WP_002901726.1
   MetaNetX MNXR2769

23. Glycerate dehydrogenase (NADP) (GLYDy), EC 1.1.1.79, 1.1.1.81
   H+ + 3-hydroxypyruvate + NADPH <=> D-glycerate + NADP+  (cytoplasm)
   Genes: WP_002901726.1 or WP_002901726.1
   MetaNetX MNXR3016

24. 3-Phospho-D-glycerateNAD+ 2-oxidoreductase (PGCDr), EC 1.1.1.95
   3-Phospho-D-glycerate + NAD+ <=> 3-phosphonatooxypyruvate(3-) + H+ + NADH  (cytoplasm)
   Genes: 1284825.3.184.peg or 1284825.3.185.peg or 1284825.3.3185.peg or 1284825.3.725.peg
   MetaNetX MNXR4184

25. Phosphoserine Transaminase (PSERT), EC 2.6.1.52
   3-phosphonatooxypyruvate(3-) + L-glutamate => 2-Oxoglutarate + O-Phospho-L-serine  (cytoplasm)
   Genes: 1284825.3.4924_2.peg
   Rhea 14332; KEGG R04173; MetaNetX MNXR103225

26. Phosphoserine Phosphatase (L-Serine) (PSP_L), EC 3.1.3.3
   H2O + O-Phospho-L-serine => phosphate + L-serine  (cytoplasm)
   Genes: 1284825.3.1_4.peg or 1284825.3.136_4.peg or 1284825.3.3353_6.peg or 1284825.3.5224_4.peg
   Rhea 21211; KEGG R00582; MetaNetX MNXR103260

27. L-Serine hydro-lyase (adding homocysteine) (CYSTS2)
   Hydrogen sulfide + L-serine => L-cysteine + H2O  (cytoplasm)
   Genes: HK37_RS13150 or WP_004150913.1
   MetaNetX MNXR35532

28. glycine hydroxymethyltransferase (GHMT2)
   L-serine + 5,6,7,8-Tetrahydrofolate => Glycine + H2O + 5,10-Methylenetetrahydrofolate  (cytoplasm)
   Genes: 1284825.3.3344.peg

29. d_Serine deaminase (SERD_D), EC 4.3.1.18
   D-serine => Ammonium + Pyruvate  (cytoplasm)
   Genes: WP_002923300.1 or HK37_RS08810
   MetaNetX MNXR84189

Genes: HK37_RS05165, 1284825.3.2445_2.peg, 1284825.3.490_2.peg, 1284825.3.893_2.peg, 1284825.3.2661.peg, 1284825.3.404.peg, 1284825.3.5208.peg, HK37_RS25480, WP_004150827.1, HK37_RS25475, WP_004151585.1, HK37_RS20055, WP_002901714.1, WP_002886990.1, HK37_RS10730, HK37_RS11285, WP_002901258.1, HK37_RS03820, HK37_RS0127215, WP_004151164.1, WP_004151427.1, WP_020314595.1, HK37_RS25200, HK37_RS22975, WP_002904422.1, HK37_RS13780, HK37_RS10835, HK37_RS13150, WP_004150913.1, HK37_RS07110, WP_002909092.1, HK37_RS07105, HK37_RS07100, HK37_RS13820, WP_004152007.1, WP_004151782.1, 1284825.3.3344.peg, 1284825.3.3457_4.peg, WP_002901726.1, 1284825.3.404_1.peg, 1284825.3.5208_1.peg, 1284825.3.5207_6.peg, WP_002915259.1, WP_004151445.1, 1284825.3.184.peg, 1284825.3.185.peg, 1284825.3.3185.peg, 1284825.3.725.peg, 1284825.3.4924_2.peg, 1284825.3.1_4.peg, 1284825.3.136_4.peg, 1284825.3.3353_6.peg, 1284825.3.5224_4.peg, WP_002923300.1, HK37_RS08810, HK37_RS22290, 1284825.3.1186.peg, 1284825.3.3456.peg, 1284825.3.1067_2.peg, 1284825.3.3033_3.peg, 1284825.3.5206.peg